photoautotrophy (WiFuchs/cvmax): Galactose metabolism
Organism: an organism or community that the file does not name
5 reactions and 4 genes.
The model file names no subsystems; reactions are grouped by the subsystem or pathway that their identifiers have in BiGG, VMH, KEGG or MetaCyc, so a group may be only a fragment of its pathway.

- ATP + D-Galactose => ADP + alpha-D-Galactose 1-phosphate + H+ in the cytoplasm. galactokinase, encoded by genemark_Scaffold_1519-abinit-gene-0.39.
- H2O + Lactose => D-Galactose + alpha-D-glucose in the chloroplast. Lactose galactohydrolase (EC 3.2.1.108, 3.2.1.23), encoded by GL433837.1.286.
- ATP + D-Galactose => ADP + alpha-D-Galactose 1-phosphate + H+ in the chloroplast. galactokinase, chloroplast (EC 2.7.1.6), encoded by genemark_Scaffold_1519-abinit-gene-0.39.
- 1-alpha-D-Galactosyl-myo-inositol + Sucrose => myo-Inositol + Raffinose in the cytoplasm. 1-alpha-D-Galactosyl-myo-inositol:sucrose (EC 2.4.1.82), encoded by maker_Scaffold_2929-augustus-gene-0.12.
- myo-Inositol + UDP-galactose => 1-alpha-D-Galactosyl-myo-inositol + H+ + UDP in the cytoplasm. inositol 3-alpha-galactosyltransferase (EC 2.4.1.123), encoded by maker_Scaffold_332-augustus-gene-0.46.